Organism: Escherichia coli
Category: Metabolite Pathway / Metabolic

Description
Phospholipids are membrane components in E. coli. The major phospholipids of E. coli are phosphatidylethanolamine, phosphatidylglycerol, and cardiolipin. All phospholipids contain sn-glycerol-3-phosphate esterified with fatty acids at the sn-1 and sn-2 positions. The reaction starts from a glycerone phosphate (dihydroxyacetone phosphate) produced in glycolysis. The glycerone phosphate is transformed into an sn-glycerol 3-phosphate (glycerol 3 phosphate) by NADPH-driven glycerol-3-phosphate dehydrogenase. sn-Glycerol 3-phosphate is transformed to a 1-acyl-sn-glycerol 3-phosphate (lysophosphatidic acid). This can be achieved by an sn-glycerol-3-phosphate acyltransferase that interacts either with a long-chain acyl-CoA or with an acyl-[acp]. The 1-acyl-sn-glycerol 3-phosphate is transformed into a 1,2-diacyl-sn-glycerol 3-phosphate (phosphatidic acid) through a 1-acylglycerol-3-phosphate O-acyltransferase. This compound is then converted into a CPD-diacylglycerol through a CTP phosphatidate cytididyltransferase. CPD-diacylglycerol can be transformed either into an L-1-phosphatidylserine or an L-1-phosphatidylglycerol-phosphate through a phosphatidylserine synthase or a phosphatidylglycerophosphate synthase, respectively. The L-1-phosphatidylserine transforms into L-1-phosphatidylethanolamine through a phosphatidylserine decarboxylase. On the other hand, L-1-phosphatidylglycerol-phosphate gets transformed into an L-1-phosphatidyl-glycerol through a phosphatidylglycerophosphatase. These 2 products combine to produce a cardiolipin and an ethanolamine. The L-1 phosphatidyl-glycerol can also interact with cardiolipin synthase resulting in a glycerol and a cardiolipin.

Reactions and transport
1. Dihydroxyacetone phosphate + Hydrogen Ion + NADPH => NADP + Glycerol 3-phosphate; catalyst: glycerol-3-phosphate dehydrogenase (aerobic) (gpsA); EC 1.1.1.94
2. Acyl carrier protein (acpP) + Glycerol 3-phosphate => Acyl carrier protein (acpP) + LPA(18:1(9Z)/0:0); catalyst: Glycerol-3-phosphate acyltransferase (plsB)
3. LPA(18:1(9Z)/0:0) + Stearoyl-CoA => Coenzyme A + DG(19:1(9Z)/18:1(9Z)/0:0); catalyst: 1-acyl-sn-glycerol-3-phosphate acyltransferase (plsC)
4. Cytidine triphosphate + Hydrogen Ion + DG(19:1(9Z)/18:1(9Z)/0:0) => CDP-DG(19:1(9Z)/18:1(9Z)) + Pyrophosphate; catalyst: Phosphatidate cytidylyltransferase (cdsA)
5. CDP-DG(19:1(9Z)/18:1(9Z)) + Glycerol 3-phosphate => Cytidine monophosphate + Hydrogen Ion + PGP(18:1(9Z)/18:1(9Z)); catalyst: CDP-diacylglycerol--glycerol-3-phosphate 3-phosphatidyltransferase (pgsA)
6. CDP-DG(19:1(9Z)/18:1(9Z)) + L-Serine => Cytidine monophosphate + Hydrogen Ion + PS(19:iso/18:1(9Z)); catalyst: CDP-diacylglycerol--serine O-phosphatidyltransferase (pssA)
7. Acyl carrier protein (acpP) + LPA(18:1(9Z)/0:0) => Acyl carrier protein (acpP) + DG(19:1(9Z)/18:1(9Z)/0:0); catalyst: 1-acyl-sn-glycerol-3-phosphate acyltransferase (plsC)
8. Octadecenoyl-CoA (N-C18:1CoA) + Glycerol 3-phosphate => Coenzyme A + LPA(18:1(9Z)/0:0); catalyst: Glycerol-3-phosphate acyltransferase (plsB)
9. PS(14:0/17:0) + Hydrogen Ion => PE(14:0/17:0cycw7c) + Carbon dioxide; catalyst: Phosphatidylserine decarboxylase proenzyme (psd)
10. Water + PGP(16:0/16:0) => PG(16:0/16:0) + Phosphate; catalyst: phosphatidylglycerophosphatase (pgpB, pgpA)
11. PG(16:0/16:0) + PE(14:0/17:0cycw7c) => Ethanolamine + CL(16:0/16:0/17:0cycw7c/14:0); catalyst: cardiolipin synthase c (clsC)

Linked pathways
glycolysis and pyruvate dehydrogenase (SMP00807)

Proteins
1-acyl-sn-glycerol-3-phosphate acyltransferase (plsC, P26647); Glycerol-3-phosphate dehydrogenase [NAD(P)+] (gpsA, P0A6S7); Phosphatidylglycerophosphatase A (pgpA, P18200); CDP-diacylglycerol--serine O-phosphatidyltransferase (pssA, P23830); Acyl carrier protein (acpP, P0A6A8); Glycerol-3-phosphate acyltransferase (plsB, P0A7A7); CDP-diacylglycerol--glycerol-3-phosphate 3-phosphatidyltransferase (pgsA, P0ABF8); cardiolipin synthase c (clsC, P75919); Phosphatidate cytidylyltransferase (cdsA, P0ABG1); Phosphatidylserine decarboxylase proenzyme (psd, P0A8K1); Phosphatidylglycerophosphatase B (pgpB, P0A924)

Metabolites
CDP-DG(19:1(9Z)/18:1(9Z)); CL(16:0/16:0/17:0cycw7c/14:0); Carbon dioxide; Coenzyme A; Cytidine monophosphate; Cytidine triphosphate; DG(19:1(9Z)/18:1(9Z)/0:0); Dihydroxyacetone phosphate; Ethanolamine; Glycerol 3-phosphate; Hydrogen Ion; L-Serine; LPA(18:1(9Z)/0:0); NADP; NADPH; Octadecenoyl-CoA (N-C18:1CoA); PE(14:0/17:0cycw7c); PG(16:0/16:0); PGP(16:0/16:0); PGP(18:1(9Z)/18:1(9Z)); PS(14:0/17:0); PS(19:iso/18:1(9Z)); Phosphate; Pyrophosphate; Stearoyl-CoA; Water

References
PMID 26443744, PMID 8041620, PMID 9278503, PMID 16738553, PMID 10074094, PMID 6251087, PMID 6997313, PMID 1557036, PMID 2995358, PMID 2002065, PMID 9205837, PMID 3042771, PMID 7610040, PMID 3003065, PMID 8195097, PMID 9097040, PMID 2846511, PMID 8940025

Pathway: Phospholipid Biosynthesis CL(16:0/16:0/17:0cycw7/14:0) (SMP0001286, PW001270)